GCF_042849295.1 (pascalaldo/bigg_models_data): Anaplerotic Reactions
Organism: an organism or community that the file does not name
3 reactions and 3 genes.
The model file names no subsystems; reactions are grouped by the subsystem or pathway that their identifiers have in BiGG, VMH, KEGG or MetaCyc, so a group may be only a fragment of its pathway.

- L-Malate + NAD+ => CO2 + NADH + Pyruvate in the cytosol. Malic enzyme (NAD) (EC 1.1.1.38, 1.1.1.39), encoded by CLOINNGCF_042849295_08110.
- L-Malate + NADP+ => CO2 + NADPH + Pyruvate in the cytosol. Malic enzyme (NADP) (EC 1.1.1.40), encoded by CLOINNGCF_042849295_08110.
- H2O + Diphosphate => H+ + 2 Phosphate in the cytosol. Inorganic diphosphatase (EC 3.6.1.1), encoded by CLOINNGCF_042849295_08305 or CLOINNGCF_042849295_19105.